Transport, periplasmatic in Bacteroides ovatus 3 8 47FAA (part 5 of 5)
Subsystem of AGORA2 Bacteroides ovatus 3 8 47FAA, a genome-scale metabolic model of Bacteroides ovatus 3 8 47FAA, version 2.01. It holds 994 reactions.

801. SKF 104557  (N-Despropyl Ropinirole) diffusion extracellular to periplasm
   SKF 104557 (N-Despropyl Ropinirole) [extracellular space] ⇌ SKF 104557 (N-Despropyl Ropinirole) [periplasm]

802. SKF 96990 Glucuronide diffusion extracellular to periplasm
   SKF 96990 Glucuronide [extracellular space] ⇌ SKF 96990 Glucuronide [periplasm]

803. Glucuronate transport in via proton symport SKF 96990 Glucuronide, periplasmatic
   H+ [periplasm] + SKF 96990 Glucuronide [periplasm] → H+ [cytosol] + SKF 96990 Glucuronide [cytosol]

804. beta-glucuronidase reaction product export SKF 96990, periplasmatic
   SKF 96990 [cytosol] → SKF 96990 [periplasm]

805. SKF 96990 diffusion extracellular to periplasm
   SKF 96990 [extracellular space] ⇌ SKF 96990 [periplasm]

806. SKF 89124 Glucuronide diffusion extracellular to periplasm
   SKF 89124 Glucuronide [extracellular space] ⇌ SKF 89124 Glucuronide [periplasm]

807. Glucuronate transport in via proton symport SKF 89124 Glucuronide, periplasmatic
   H+ [periplasm] + SKF 89124 Glucuronide [periplasm] → H+ [cytosol] + SKF 89124 Glucuronide [cytosol]

808. beta-glucuronidase reaction product export Hydroxy Ropinirole, periplasmatic
   Hydroxy Ropinirole [cytosol] → Hydroxy Ropinirole [periplasm]

809. Hydroxy Ropinirole diffusion extracellular to periplasm
   Hydroxy Ropinirole [extracellular space] ⇌ Hydroxy Ropinirole [periplasm]

810. rosuvastatin-glucuronide diffusion extracellular to periplasm
   rosuvastatin-glucuronide [extracellular space] ⇌ rosuvastatin-glucuronide [periplasm]

811. Glucuronate transport in via proton symport rosuvastatin-glucuronide, periplasmatic
   H+ [periplasm] + rosuvastatin-glucuronide [periplasm] → H+ [cytosol] + rosuvastatin-glucuronide [cytosol]

812. beta-glucuronidase reaction product export rosuvastatin, periplasmatic
   rosuvastatin [cytosol] → rosuvastatin [periplasm]

813. rosuvastatin diffusion extracellular to periplasm
   rosuvastatin [extracellular space] ⇌ rosuvastatin [periplasm]

814. R-6-Hydroxywarfarin Glucuronate diffusion extracellular to periplasm
   R-6-Hydroxywarfarin Glucuronate [extracellular space] ⇌ R-6-Hydroxywarfarin Glucuronate [periplasm]

815. Glucuronate transport in via proton symport R-6-Hydroxywarfarin Glucuronate, periplasmatic
   R-6-Hydroxywarfarin Glucuronate [periplasm] + H+ [periplasm] → R-6-Hydroxywarfarin Glucuronate [cytosol] + H+ [cytosol]

816. beta-glucuronidase reaction product export R-6-Hydroxywarfarin, periplasmatic
   R-6-Hydroxywarfarin [cytosol] → R-6-Hydroxywarfarin [periplasm]

817. R-6-Hydroxywarfarin diffusion extracellular to periplasm
   R-6-Hydroxywarfarin [extracellular space] ⇌ R-6-Hydroxywarfarin [periplasm]

818. R-7-Hydroxy Warfarin Glucuronate diffusion extracellular to periplasm
   R-7-Hydroxy Warfarin Glucuronate [extracellular space] ⇌ R-7-Hydroxy Warfarin Glucuronate [periplasm]

819. Glucuronate transport in via proton symport R-7-Hydroxy Warfarin Glucuronate, periplasmatic
   R-7-Hydroxy Warfarin Glucuronate [periplasm] + H+ [periplasm] → R-7-Hydroxy Warfarin Glucuronate [cytosol] + H+ [cytosol]

820. beta-glucuronidase reaction product export R-7-Hydroxywarfarin, periplasmatic
   R-7-Hydroxywarfarin [cytosol] → R-7-Hydroxywarfarin [periplasm]

821. R-7-Hydroxywarfarin diffusion extracellular to periplasm
   R-7-Hydroxywarfarin [extracellular space] ⇌ R-7-Hydroxywarfarin [periplasm]

822. R-8-Hydroxywarfarin Glucuronate diffusion extracellular to periplasm
   R-8-Hydroxywarfarin Glucuronate [extracellular space] ⇌ R-8-Hydroxywarfarin Glucuronate [periplasm]

823. Glucuronate transport in via proton symport R-8-Hydroxywarfarin Glucuronate, periplasmatic
   R-8-Hydroxywarfarin Glucuronate [periplasm] + H+ [periplasm] → R-8-Hydroxywarfarin Glucuronate [cytosol] + H+ [cytosol]

824. beta-glucuronidase reaction product export R-8-Hydroxywarfarin, periplasmatic
   R-8-Hydroxywarfarin [cytosol] → R-8-Hydroxywarfarin [periplasm]

825. R-8-Hydroxywarfarin diffusion extracellular to periplasm
   R-8-Hydroxywarfarin [extracellular space] ⇌ R-8-Hydroxywarfarin [periplasm]

826. Salicin diffusion extracellular to periplasm
   Salicin [extracellular space] ⇌ Salicin [periplasm]

827. salicin transport via PEP:Pyr PTS, periplasmatic
   Phosphoenolpyruvate [cytosol] + Salicin [periplasm] → Pyruvate [cytosol] + Salicin 6-phosphate [cytosol]

828. beta-glucuronidase reaction product export Sb-611855 (Intermediate Of M3), periplasmatic
   Sb-611855 (Intermediate Of M3) [cytosol] → Sb-611855 (Intermediate Of M3) [periplasm]

829. Sb-611855 (Intermediate Of M3) diffusion extracellular to periplasm
   Sb-611855 (Intermediate Of M3) [extracellular space] ⇌ Sb-611855 (Intermediate Of M3) [periplasm]

830. beta-glucuronidase reaction product export Sb_Y (Intermediate Of M4), periplasmatic
   Sb_Y (Intermediate Of M4) [cytosol] → Sb_Y (Intermediate Of M4) [periplasm]

831. Sb_Y (Intermediate Of M4) diffusion extracellular to periplasm
   Sb_Y (Intermediate Of M4) [extracellular space] ⇌ Sb_Y (Intermediate Of M4) [periplasm]

832. SCH 488128 diffusion extracellular to periplasm
   SCH 488128 [extracellular space] ⇌ SCH 488128 [periplasm]

833. Glucuronate transport in via proton symport SCH 488128, periplasmatic
   H+ [periplasm] + SCH 488128 [periplasm] → H+ [cytosol] + SCH 488128 [cytosol]

834. SCH 57871 Glucuronide diffusion extracellular to periplasm
   SCH 57871 Glucuronide [extracellular space] ⇌ SCH 57871 Glucuronide [periplasm]

835. Glucuronate transport in via proton symport SCH 57871 Glucuronide, periplasmatic
   H+ [periplasm] + SCH 57871 Glucuronide [periplasm] → H+ [cytosol] + SCH 57871 Glucuronide [cytosol]

836. beta-glucuronidase reaction product export SCH 57871, periplasmatic
   SCH 57871 [cytosol] → SCH 57871 [periplasm]

837. SCH 57871 diffusion extracellular to periplasm
   SCH 57871 [extracellular space] ⇌ SCH 57871 [periplasm]

838. L-serine diffusion extracellular to periplasm
   L-serine [extracellular space] ⇌ L-serine [periplasm]

839. L-serine reversible transport via proton symport, periplasmatic
   H+ [periplasm] + L-serine [periplasm] ⇌ H+ [cytosol] + L-serine [cytosol]

840. Nw 1689 Acyl Glucuronide diffusion extracellular to periplasm
   Nw 1689 Acyl Glucuronide [extracellular space] ⇌ Nw 1689 Acyl Glucuronide [periplasm]

841. Glucuronate transport in via proton symport Nw 1689 Acyl Glucuronide, periplasmatic
   H+ [periplasm] + Nw 1689 Acyl Glucuronide [periplasm] → H+ [cytosol] + Nw 1689 Acyl Glucuronide [cytosol]

842. beta-glucuronidase reaction product export Nw 1689 (N-Dealkylated Safinamide), periplasmatic
   Nw 1689 (N-Dealkylated Safinamide) [cytosol] → Nw 1689 (N-Dealkylated Safinamide) [periplasm]

843. Nw 1689 (N-Dealkylated Safinamide) diffusion extracellular to periplasm
   Nw 1689 (N-Dealkylated Safinamide) [extracellular space] ⇌ Nw 1689 (N-Dealkylated Safinamide) [periplasm]

844. Sulfathiazole Glucuronide diffusion extracellular to periplasm
   Sulfathiazole Glucuronide [extracellular space] ⇌ Sulfathiazole Glucuronide [periplasm]

845. Glucuronate transport in via proton symport Sulfathiazole Glucuronide, periplasmatic
   H+ [periplasm] + Sulfathiazole Glucuronide [periplasm] → H+ [cytosol] + Sulfathiazole Glucuronide [cytosol]

846. beta-glucuronidase reaction product export Sulfathiazole, periplasmatic
   Sulfathiazole [cytosol] → Sulfathiazole [periplasm]

847. Sulfathiazole diffusion extracellular to periplasm
   Sulfathiazole [extracellular space] ⇌ Sulfathiazole [periplasm]

848. simvastatin-acyl-glucuronide diffusion extracellular to periplasm
   simvastatin-acyl-glucuronide [extracellular space] ⇌ simvastatin-acyl-glucuronide [periplasm]

849. Glucuronate transport in via proton symport simvastatin-acyl-glucuronide, periplasmatic
   H+ [periplasm] + simvastatin-acyl-glucuronide [periplasm] → H+ [cytosol] + simvastatin-acyl-glucuronide [cytosol]

850. 2-Sulfamoylacetylphenol Glucuronide diffusion extracellular to periplasm
   2-Sulfamoylacetylphenol Glucuronide [extracellular space] ⇌ 2-Sulfamoylacetylphenol Glucuronide [periplasm]

851. Glucuronate transport in via proton symport 2-Sulfamoylacetylphenol Glucuronide, periplasmatic
   H+ [periplasm] + 2-Sulfamoylacetylphenol Glucuronide [periplasm] → H+ [cytosol] + 2-Sulfamoylacetylphenol Glucuronide [cytosol]

852. beta-glucuronidase reaction product export 2-Sulfamoylacetylphenol, periplasmatic
   2-Sulfamoylacetylphenol [cytosol] → 2-Sulfamoylacetylphenol [periplasm]

853. 2-Sulfamoylacetylphenol diffusion extracellular to periplasm
   2-Sulfamoylacetylphenol [extracellular space] ⇌ 2-Sulfamoylacetylphenol [periplasm]

854. beta-glucuronidase reaction product export simvastatin dihydroxy acid form, periplasmatic
   simvastatin dihydroxy acid form [cytosol] → simvastatin dihydroxy acid form [periplasm]

855. simvastatin dihydroxy acid form diffusion extracellular to periplasm
   simvastatin dihydroxy acid form [extracellular space] ⇌ simvastatin dihydroxy acid form [periplasm]

856. SN38 glucuronide diffusion extracellular to periplasm
   SN38 glucuronide [extracellular space] ⇌ SN38 glucuronide [periplasm]

857. Glucuronate transport in via proton symport SN38 glucuronide, periplasmatic
   H+ [periplasm] + SN38 glucuronide [periplasm] → H+ [cytosol] + SN38 glucuronide [cytosol]

858. beta-glucuronidase reaction product export SN-38 (active metabolite of irinotecan), periplasmatic
   SN-38 [cytosol] → SN-38 [periplasm]

859. SN-38 diffusion extracellular to periplasm
   SN-38 [extracellular space] ⇌ SN-38 [periplasm]

860. sulfate diffusion extracellular to periplasm
   sulfate [extracellular space] ⇌ sulfate [periplasm]

861. sulfate transport in via proton symport, periplasmatic
   H+ [periplasm] + sulfate [periplasm] ⇌ H+ [cytosol] + sulfate [cytosol]

862. Spermidine diffusion extracellular to periplasm
   Spermidine [extracellular space] ⇌ Spermidine [periplasm]

863. spermidine transport via ABC system, periplasmatic, EC 3.6.3.31
   ATP [cytosol] + H2O [cytosol] + Spermidine [periplasm] → ADP [cytosol] + H+ [cytosol] + phosphate [cytosol] + Spermidine [cytosol]

864. Sulfinpyrazone Glucuronide diffusion extracellular to periplasm
   Sulfinpyrazone Glucuronide [extracellular space] ⇌ Sulfinpyrazone Glucuronide [periplasm]

865. Glucuronate transport in via proton symport Sulfinpyrazone Glucuronide, periplasmatic
   H+ [periplasm] + Sulfinpyrazone Glucuronide [periplasm] → H+ [cytosol] + Sulfinpyrazone Glucuronide [cytosol]

866. Sulfinpyrazone Sulfone Glucuronide diffusion extracellular to periplasm
   Sulfinpyrazone Sulfone Glucuronide [extracellular space] ⇌ Sulfinpyrazone Sulfone Glucuronide [periplasm]

867. Glucuronate transport in via proton symport Sulfinpyrazone Sulfone Glucuronide, periplasmatic
   H+ [periplasm] + Sulfinpyrazone Sulfone Glucuronide [periplasm] → H+ [cytosol] + Sulfinpyrazone Sulfone Glucuronide [cytosol]

868. beta-glucuronidase reaction product export Sulfinpyrazone Sulfone, periplasmatic
   Sulfinpyrazone Sulfone [cytosol] → Sulfinpyrazone Sulfone [periplasm]

869. Sulfinpyrazone Sulfone diffusion extracellular to periplasm
   Sulfinpyrazone Sulfone [extracellular space] ⇌ Sulfinpyrazone Sulfone [periplasm]

870. beta-glucuronidase reaction product export Sulfinpyrazone, periplasmatic
   Sulfinpyrazone [cytosol] → Sulfinpyrazone [periplasm]

871. Sulfinpyrazone diffusion extracellular to periplasm
   Sulfinpyrazone [extracellular space] ⇌ Sulfinpyrazone [periplasm]

872. Sorivudine diffusion extracellular to periplasm
   Sorivudine [extracellular space] ⇌ Sorivudine [periplasm]

873. Sorivudine transport in via proton symport, periplasmatic
   H+ [periplasm] + Sorivudine [periplasm] → H+ [cytosol] + Sorivudine [cytosol]

874. Sitagliptin M3 (Ether Glucuronide Conjugate Of A Hydroxylated Derivative) diffusion extracellular to periplasm
   Sitagliptin M3 (Ether Glucuronide Conjugate Of A Hydroxylated Derivative) [extracellular space] ⇌ Sitagliptin M3 (Ether Glucuronide Conjugate Of A Hydroxylated Derivative) [periplasm]

875. Glucuronate transport in via proton symport Sitagliptin M3 (Ether Glucuronide Conjugate Of A Hydroxylated Derivative), periplasm... <Preview truncated at 128 characters>
   H+ [periplasm] + Sitagliptin M3 (Ether Glucuronide Conjugate Of A Hydroxylated Derivative) [periplasm] → H+ [cytosol] + Sitagliptin M3 (Ether Glucuronide Conjugate Of A Hydroxylated Derivative) [cytosol]

876. Sitagliptin M4 (N-Carbomyl Glucuronide Conjugate) diffusion extracellular to periplasm
   Sitagliptin M4 (N-Carbomyl Glucuronide Conjugate) [extracellular space] ⇌ Sitagliptin M4 (N-Carbomyl Glucuronide Conjugate) [periplasm]

877. Glucuronate transport in via proton symport Sitagliptin M4 (N-Carbomyl Glucuronide Conjugate), periplasmatic
   H+ [periplasm] + Sitagliptin M4 (N-Carbomyl Glucuronide Conjugate) [periplasm] → H+ [cytosol] + Sitagliptin M4 (N-Carbomyl Glucuronide Conjugate) [cytosol]

878. beta-glucuronidase reaction product export Sitagliptin, periplasmatic
   Sitagliptin [cytosol] → Sitagliptin [periplasm]

879. Sitagliptin diffusion extracellular to periplasm
   Sitagliptin [extracellular space] ⇌ Sitagliptin [periplasm]

880. Stachyose diffusion extracellular to periplasm
   Stachyose [extracellular space] ⇌ Stachyose [periplasm]

881. stachyose transport via ABC system (import), periplasmatic
   ATP [cytosol] + H2O [cytosol] + Stachyose [periplasm] → ADP [cytosol] + H+ [cytosol] + phosphate [cytosol] + Stachyose [cytosol]

882. Succinate diffusion extracellular to periplasm
   Succinate [extracellular space] ⇌ Succinate [periplasm]

883. succinate transport via proton symport, periplasmatic
   H+ [periplasm] + Succinate [periplasm] ⇌ H+ [cytosol] + Succinate [cytosol]

884. Sucrose diffusion extracellular to periplasm
   Sucrose [extracellular space] ⇌ Sucrose [periplasm]

885. sucrose transport in via proton symport, periplasmatic
   H+ [periplasm] + Sucrose [periplasm] → H+ [cytosol] + Sucrose [cytosol]

886. S-4-Hydroxywarfarin Glucuronate diffusion extracellular to periplasm
   S-4-Hydroxywarfarin Glucuronate [extracellular space] ⇌ S-4-Hydroxywarfarin Glucuronate [periplasm]

887. Glucuronate transport in via proton symport S-4-Hydroxywarfarin Glucuronate, periplasmatic
   S-4-Hydroxywarfarin Glucuronate [periplasm] + H+ [periplasm] → S-4-Hydroxywarfarin Glucuronate [cytosol] + H+ [cytosol]

888. beta-glucuronidase reaction product export S-4-Hydroxywarfarin, periplasmatic
   S-4-Hydroxywarfarin [cytosol] → S-4-Hydroxywarfarin [periplasm]

889. S-4-Hydroxywarfarin diffusion extracellular to periplasm
   S-4-Hydroxywarfarin [extracellular space] ⇌ S-4-Hydroxywarfarin [periplasm]

890. S-6-Hydroxywarfarin Glucuronate diffusion extracellular to periplasm
   S-6-Hydroxywarfarin Glucuronate [extracellular space] ⇌ S-6-Hydroxywarfarin Glucuronate [periplasm]

891. Glucuronate transport in via proton symport S-6-Hydroxywarfarin Glucuronate, periplasmatic
   S-6-Hydroxywarfarin Glucuronate [periplasm] + H+ [periplasm] → S-6-Hydroxywarfarin Glucuronate [cytosol] + H+ [cytosol]

892. beta-glucuronidase reaction product export S-6-Hydroxywarfarin, periplasmatic
   S-6-Hydroxywarfarin [cytosol] → S-6-Hydroxywarfarin [periplasm]

893. S-6-Hydroxywarfarin diffusion extracellular to periplasm
   S-6-Hydroxywarfarin [extracellular space] ⇌ S-6-Hydroxywarfarin [periplasm]

894. N-(2-Methyl-3-Chlorophenyl)-Anthranilic Acid diffusion extracellular to periplasm
   N-(2-Methyl-3-Chlorophenyl)-Anthranilic Acid [extracellular space] ⇌ N-(2-Methyl-3-Chlorophenyl)-Anthranilic Acid [periplasm]

895. Glucuronate transport in via proton symport N-(2-Methyl-3-Chlorophenyl)-Anthranilic Acid, periplasmatic
   H+ [periplasm] + N-(2-Methyl-3-Chlorophenyl)-Anthranilic Acid [periplasm] → H+ [cytosol] + N-(2-Methyl-3-Chlorophenyl)-Anthranilic Acid [cytosol]

896. Taurine diffusion extracellular to periplasm
   Taurine [extracellular space] ⇌ Taurine [periplasm]

897. Taurocholate diffusion extracellular to periplasm
   taurocholate [extracellular space] ⇌ taurocholate [periplasm]

898. taurochenodeoxycholate diffusion extracellular to periplasm
   taurochenodeoxycholate [extracellular space] ⇌ taurochenodeoxycholate [periplasm]

899. Taurodeoxycholic acid diffusion extracellular to periplasm
   Taurodeoxycholic acid [extracellular space] ⇌ Taurodeoxycholic acid [periplasm]

900. Troglitazone Glucuronide diffusion extracellular to periplasm
   Troglitazone Glucuronide [extracellular space] ⇌ Troglitazone Glucuronide [periplasm]

901. Glucuronate transport in via proton symport Troglitazone Glucuronide, periplasmatic
   H+ [periplasm] + Troglitazone Glucuronide [periplasm] → H+ [cytosol] + Troglitazone Glucuronide [cytosol]

902. beta-glucuronidase reaction product export Troglitazone, periplasmatic
   Troglitazone [cytosol] → Troglitazone [periplasm]

903. Troglitazone diffusion extracellular to periplasm
   Troglitazone [extracellular space] ⇌ Troglitazone [periplasm]

904. beta-glucuronidase reaction product export thiomethyl-sulphoxide-conjugate-acetaminophen, periplasmatic
   thiomethyl-sulphoxide-conjugate-acetaminophen [cytosol] → thiomethyl-sulphoxide-conjugate-acetaminophen [periplasm]

905. thiomethyl-sulphoxide-conjugate-acetaminophen diffusion extracellular to periplasm
   thiomethyl-sulphoxide-conjugate-acetaminophen [extracellular space] ⇌ thiomethyl-sulphoxide-conjugate-acetaminophen [periplasm]

906. Thymidine diffusion extracellular to periplasm
   Thymidine [extracellular space] ⇌ Thymidine [periplasm]

907. Thymidine Transport in via Proton Symport Reversible, periplasmatic
   H+ [periplasm] + Thymidine [periplasm] ⇌ H+ [cytosol] + Thymidine [cytosol]

908. beta-glucuronidase reaction product export Tolfenamic Acid 1A, periplasmatic
   Tolfenamic Acid 1A [cytosol] → Tolfenamic Acid 1A [periplasm]

909. Tolfenamic Acid 1A diffusion extracellular to periplasm
   Tolfenamic Acid 1A [extracellular space] ⇌ Tolfenamic Acid 1A [periplasm]

910. beta-glucuronidase reaction product export Tolfenamic Acid 1B, periplasmatic
   Tolfenamic Acid 1B [cytosol] → Tolfenamic Acid 1B [periplasm]

911. Tolfenamic Acid 1B diffusion extracellular to periplasm
   Tolfenamic Acid 1B [extracellular space] ⇌ Tolfenamic Acid 1B [periplasm]

912. beta-glucuronidase reaction product export Tolfenamic Acid 1X, periplasmatic
   Tolfenamic Acid 1X [cytosol] → Tolfenamic Acid 1X [periplasm]

913. Tolfenamic Acid 1X diffusion extracellular to periplasm
   Tolfenamic Acid 1X [extracellular space] ⇌ Tolfenamic Acid 1X [periplasm]

914. beta-glucuronidase reaction product export Tolfenamic Acid 2A, periplasmatic
   Tolfenamic Acid 2A [cytosol] → Tolfenamic Acid 2A [periplasm]

915. Tolfenamic Acid 2A diffusion extracellular to periplasm
   Tolfenamic Acid 2A [extracellular space] ⇌ Tolfenamic Acid 2A [periplasm]

916. beta-glucuronidase reaction product export Tolfenamic Acid 2, periplasmatic
   Tolfenamic Acid 2 [cytosol] → Tolfenamic Acid 2 [periplasm]

917. Tolfenamic Acid 2 diffusion extracellular to periplasm
   Tolfenamic Acid 2 [extracellular space] ⇌ Tolfenamic Acid 2 [periplasm]

918. beta-glucuronidase reaction product export Tolfenamic Acid 3, periplasmatic
   Tolfenamic Acid 3 [cytosol] → Tolfenamic Acid 3 [periplasm]

919. Tolfenamic Acid 3 diffusion extracellular to periplasm
   Tolfenamic Acid 3 [extracellular space] ⇌ Tolfenamic Acid 3 [periplasm]

920. beta-glucuronidase reaction product export Tolfenamic Acid 4, periplasmatic
   Tolfenamic Acid 4 [cytosol] → Tolfenamic Acid 4 [periplasm]

921. Tolfenamic Acid 4 diffusion extracellular to periplasm
   Tolfenamic Acid 4 [extracellular space] ⇌ Tolfenamic Acid 4 [periplasm]

922. N-(2-Hydroxymethyl-3-Chlorophenyl)-Anthranilic Acid  diffusion extracellular to periplasm
   N-(2-Hydroxymethyl-3-Chlorophenyl)-Anthranilic Acid [extracellular space] ⇌ N-(2-Hydroxymethyl-3-Chlorophenyl)-Anthranilic Acid [periplasm]

923. Glucuronate transport in via proton symport N-(2-Hydroxymethyl-3-Chlorophenyl)-Anthranilic Acid, periplasmatic
   H+ [periplasm] + N-(2-Hydroxymethyl-3-Chlorophenyl)-Anthranilic Acid [periplasm] → H+ [cytosol] + N-(2-Hydroxymethyl-3-Chlorophenyl)-Anthranilic Acid [cytosol]

924. N-(2-Hydroxymethyl-3-Chloro-4-Hydroxyphenyl)-Anthranilic Acid  diffusion extracellular to periplasm
   N-(2-Hydroxymethyl-3-Chloro-4-Hydroxyphenyl)-Anthranilic Acid [extracellular space] ⇌ N-(2-Hydroxymethyl-3-Chloro-4-Hydroxyphenyl)-Anthranilic Acid [periplasm]

925. Glucuronate transport in via proton symport N-(2-Hydroxymethyl-3-Chloro-4-Hydroxyphenyl)-Anthranilic Acid, periplasmatic
   H+ [periplasm] + N-(2-Hydroxymethyl-3-Chloro-4-Hydroxyphenyl)-Anthranilic Acid [periplasm] → H+ [cytosol] + N-(2-Hydroxymethyl-3-Chloro-4-Hydroxyphenyl)-Anthranilic Acid [cytosol]

926. N-(2-Formyl-3-Chlorophenyl) Anthranilic Acid  diffusion extracellular to periplasm
   N-(2-Formyl-3-Chlorophenyl) Anthranilic Acid [extracellular space] ⇌ N-(2-Formyl-3-Chlorophenyl) Anthranilic Acid [periplasm]

927. Glucuronate transport in via proton symport N-(2-Formyl-3-Chlorophenyl) Anthranilic Acid, periplasmatic
   H+ [periplasm] + N-(2-Formyl-3-Chlorophenyl) Anthranilic Acid [periplasm] → H+ [cytosol] + N-(2-Formyl-3-Chlorophenyl) Anthranilic Acid [cytosol]

928. Tolfenamic Acid M4A diffusion extracellular to periplasm
   Tolfenamic Acid M4A [extracellular space] ⇌ Tolfenamic Acid M4A [periplasm]

929. Glucuronate transport in via proton symport Tolfenamic Acid M4A, periplasmatic
   H+ [periplasm] + Tolfenamic Acid M4A [periplasm] → H+ [cytosol] + Tolfenamic Acid M4A [cytosol]

930. N-(2-Methyl-3- Chloro-4-Hydroxyphenyl)-Anthranilic Acid  diffusion extracellular to periplasm
   N-(2-Methyl-3- Chloro-4-Hydroxyphenyl)-Anthranilic Acid [extracellular space] ⇌ N-(2-Methyl-3- Chloro-4-Hydroxyphenyl)-Anthranilic Acid [periplasm]

931. Glucuronate transport in via proton symport N-(2-Methyl-3- Chloro-4-Hydroxyphenyl)-Anthranilic Acid, periplasmatic
   H+ [periplasm] + N-(2-Methyl-3- Chloro-4-Hydroxyphenyl)-Anthranilic Acid [periplasm] → H+ [cytosol] + N-(2-Methyl-3- Chloro-4-Hydroxyphenyl)-Anthranilic Acid [cytosol]

932. Tolfenamic Acid M5A diffusion extracellular to periplasm
   Tolfenamic Acid M5A [extracellular space] ⇌ Tolfenamic Acid M5A [periplasm]

933. Glucuronate transport in via proton symport Tolfenamic Acid M5A, periplasmatic
   H+ [periplasm] + Tolfenamic Acid M5A [periplasm] → H+ [cytosol] + Tolfenamic Acid M5A [cytosol]

934. Tolfenamic Acid M5B diffusion extracellular to periplasm
   Tolfenamic Acid M5B [extracellular space] ⇌ Tolfenamic Acid M5B [periplasm]

935. Glucuronate transport in via proton symport Tolfenamic Acid M5B, periplasmatic
   H+ [periplasm] + Tolfenamic Acid M5B [periplasm] → H+ [cytosol] + Tolfenamic Acid M5B [cytosol]

936. N-(2-Methyl-3-Chloro-5-Hydroxyphenyl)-Anthranilic Acid  diffusion extracellular to periplasm
   N-(2-Methyl-3-Chloro-5-Hydroxyphenyl)-Anthranilic Acid [extracellular space] ⇌ N-(2-Methyl-3-Chloro-5-Hydroxyphenyl)-Anthranilic Acid [periplasm]

937. Glucuronate transport in via proton symport N-(2-Methyl-3-Chloro-5-Hydroxyphenyl)-Anthranilic Acid, periplasmatic
   H+ [periplasm] + N-(2-Methyl-3-Chloro-5-Hydroxyphenyl)-Anthranilic Acid [periplasm] → H+ [cytosol] + N-(2-Methyl-3-Chloro-5-Hydroxyphenyl)-Anthranilic Acid [cytosol]

938. beta-glucuronidase reaction product export N-(2-Methyl-3-Chloro-5-Hydroxyphenyl)-Anthranilic Acid, periplasmatic
   N-(2-Methyl-3-Chloro-5-Hydroxyphenyl)-Anthranilic Acid [cytosol] → N-(2-Methyl-3-Chloro-5-Hydroxyphenyl)-Anthranilic Acid [periplasm]

939. N-(2-Carboxy-3-Chlorophenyl)-Anthranilic Acid  diffusion extracellular to periplasm
   N-(2-Carboxy-3-Chlorophenyl)-Anthranilic Acid [extracellular space] ⇌ N-(2-Carboxy-3-Chlorophenyl)-Anthranilic Acid [periplasm]

940. Glucuronate transport in via proton symport N-(2-Carboxy-3-Chlorophenyl)-Anthranilic Acid, periplasmatic
   H+ [periplasm] + N-(2-Carboxy-3-Chlorophenyl)-Anthranilic Acid [periplasm] → H+ [cytosol] + N-(2-Carboxy-3-Chlorophenyl)-Anthranilic Acid [cytosol]

941. N-(2-Methyl-3-Chloro-4-Metoxyphenyl)-Anthranilic Acid  diffusion extracellular to periplasm
   N-(2-Methyl-3-Chloro-4-Metoxyphenyl)-Anthranilic Acid [extracellular space] ⇌ N-(2-Methyl-3-Chloro-4-Metoxyphenyl)-Anthranilic Acid [periplasm]

942. Glucuronate transport in via proton symport N-(2-Methyl-3-Chloro-4-Metoxyphenyl)-Anthranilic Acid, periplasmatic
   H+ [periplasm] + N-(2-Methyl-3-Chloro-4-Metoxyphenyl)-Anthranilic Acid [periplasm] → H+ [cytosol] + N-(2-Methyl-3-Chloro-4-Metoxyphenyl)-Anthranilic Acid [cytosol]

943. beta-glucuronidase reaction product export Tolfenamic Acid, periplasmatic
   Tolfenamic Acid [cytosol] → Tolfenamic Acid [periplasm]

944. Tolfenamic Acid diffusion extracellular to periplasm
   Tolfenamic Acid [extracellular space] ⇌ Tolfenamic Acid [periplasm]

945. Telmisartan Glucuronide diffusion extracellular to periplasm
   Telmisartan Glucuronide [extracellular space] ⇌ Telmisartan Glucuronide [periplasm]

946. Glucuronate transport in via proton symport Telmisartan Glucuronide, periplasmatic
   H+ [periplasm] + Telmisartan Glucuronide [periplasm] → H+ [cytosol] + Telmisartan Glucuronide [cytosol]

947. beta-glucuronidase reaction product export Telmisartan, periplasmatic
   Telmisartan [cytosol] → Telmisartan [periplasm]

948. Telmisartan diffusion extracellular to periplasm
   Telmisartan [extracellular space] ⇌ Telmisartan [periplasm]

949. beta-glucuronidase reaction product export thiomethyl-conjugate-acetaminophen, periplasmatic
   thiomethyl-conjugate-acetaminophen [cytosol] → thiomethyl-conjugate-acetaminophen [periplasm]

950. thiomethyl-conjugate-acetaminophen diffusion extracellular to periplasm
   thiomethyl-conjugate-acetaminophen [extracellular space] ⇌ thiomethyl-conjugate-acetaminophen [periplasm]

951. Tolcapone N-Acetyl Amino Glucuronide diffusion extracellular to periplasm
   Tolcapone N-Acetyl Amino Glucuronide [extracellular space] ⇌ Tolcapone N-Acetyl Amino Glucuronide [periplasm]

952. Glucuronate transport in via proton symport Tolcapone N-Acetyl Amino Glucuronide, periplasmatic
   H+ [periplasm] + Tolcapone N-Acetyl Amino Glucuronide [periplasm] → H+ [cytosol] + Tolcapone N-Acetyl Amino Glucuronide [cytosol]

953. beta-glucuronidase reaction product export Tolcapone N-Acetyl Amino Metabolite, periplasmatic
   Tolcapone N-Acetyl Amino Metabolite [cytosol] → Tolcapone N-Acetyl Amino Metabolite [periplasm]

954. Tolcapone N-Acetyl Amino Metabolite diffusion extracellular to periplasm
   Tolcapone N-Acetyl Amino Metabolite [extracellular space] ⇌ Tolcapone N-Acetyl Amino Metabolite [periplasm]

955. Tolcapone Amine Glucuronide diffusion extracellular to periplasm
   Tolcapone Amine Glucuronide [extracellular space] ⇌ Tolcapone Amine Glucuronide [periplasm]

956. Glucuronate transport in via proton symport Tolcapone Amine Glucuronide, periplasmatic
   H+ [periplasm] + Tolcapone Amine Glucuronide [periplasm] → H+ [cytosol] + Tolcapone Amine Glucuronide [cytosol]

957. beta-glucuronidase reaction product export Tolcapone Amine Derivative, periplasmatic
   Tolcapone Amine Derivative [cytosol] → Tolcapone Amine Derivative [periplasm]

958. Tolcapone Amine Derivative diffusion extracellular to periplasm
   Tolcapone Amine Derivative [extracellular space] ⇌ Tolcapone Amine Derivative [periplasm]

959. Tolcapone 3-Beta-D-Glucuronide diffusion extracellular to periplasm
   Tolcapone 3-Beta-D-Glucuronide [extracellular space] ⇌ Tolcapone 3-Beta-D-Glucuronide [periplasm]

960. Glucuronate transport in via proton symport Tolcapone 3-Beta-D-Glucuronide, periplasmatic
   H+ [periplasm] + Tolcapone 3-Beta-D-Glucuronide [periplasm] → H+ [cytosol] + Tolcapone 3-Beta-D-Glucuronide [cytosol]

961. beta-glucuronidase reaction product export Tolcapone?Ñ?è, periplasmatic
   Tolcapone [cytosol] → Tolcapone [periplasm]

962. Tolcapone?Ñ?è diffusion extracellular to periplasm
   Tolcapone [extracellular space] ⇌ Tolcapone [periplasm]

963. beta-glucuronidase reaction product export Tempol Hydroxylamine, periplasmatic
   Tempol Hydroxylamine [cytosol] → Tempol Hydroxylamine [periplasm]

964. Tempol Hydroxylamine diffusion extracellular to periplasm
   Tempol Hydroxylamine [extracellular space] ⇌ Tempol Hydroxylamine [periplasm]

965. Tempol 1-O-Glucuronide And 4-O-Glucoside diffusion extracellular to periplasm
   Tempol 1-O-Glucuronide And 4-O-Glucoside [extracellular space] ⇌ Tempol 1-O-Glucuronide And 4-O-Glucoside [periplasm]

966. Glucuronate transport in via proton symport Tempol 1-O-Glucuronide And 4-O-Glucoside, periplasmatic
   H+ [periplasm] + Tempol 1-O-Glucuronide And 4-O-Glucoside [periplasm] → H+ [cytosol] + Tempol 1-O-Glucuronide And 4-O-Glucoside [cytosol]

967. Tempol 4-O-Glucuronide diffusion extracellular to periplasm
   Tempol 4-O-Glucuronide [extracellular space] ⇌ Tempol 4-O-Glucuronide [periplasm]

968. Glucuronate transport in via proton symport Tempol 4-O-Glucuronide, periplasmatic
   H+ [periplasm] + Tempol 4-O-Glucuronide [periplasm] → H+ [cytosol] + Tempol 4-O-Glucuronide [cytosol]

969. beta-glucuronidase reaction product export Tempol 4-O-Glucoside, periplasmatic
   Tempol 4-O-Glucoside [cytosol] → Tempol 4-O-Glucoside [periplasm]

970. Tempol 4-O-Glucoside diffusion extracellular to periplasm
   Tempol 4-O-Glucoside [extracellular space] ⇌ Tempol 4-O-Glucoside [periplasm]

971. Trehalose diffusion extracellular to periplasm
   Trehalose [extracellular space] ⇌ Trehalose [periplasm]

972. trehalose  transport via ABC system, periplasmatic
   ATP [cytosol] + H2O [cytosol] + Trehalose [periplasm] → ADP [cytosol] + H+ [cytosol] + phosphate [cytosol] + Trehalose [cytosol]

973. L-tryptophan diffusion extracellular to periplasm
   L-tryptophan [extracellular space] ⇌ L-tryptophan [periplasm]

974. L-tryptophan reversible transport via proton symport, periplasmatic
   H+ [periplasm] + L-tryptophan [periplasm] ⇌ H+ [cytosol] + L-tryptophan [cytosol]

975. thiomethyl-sulphoxide-acetaminophen-glucuronide diffusion extracellular to periplasm
   thiomethyl-sulphoxide-acetaminophen-glucuronide [extracellular space] ⇌ thiomethyl-sulphoxide-acetaminophen-glucuronide [periplasm]

976. Glucuronate transport in via proton symport thiomethyl-sulphoxide-acetaminophen-glucuronide, periplasmatic
   H+ [periplasm] + thiomethyl-sulphoxide-acetaminophen-glucuronide [periplasm] → H+ [cytosol] + thiomethyl-sulphoxide-acetaminophen-glucuronide [cytosol]

977. tyraminium diffusion extracellular to periplasm
   Tyramine [extracellular space] ⇌ Tyramine [periplasm]

978. Tyramine transport in via proton symport reversible, periplasmatic
   H+ [periplasm] + Tyramine [periplasm] ⇌ H+ [cytosol] + Tyramine [cytosol]

979. Tyr-194 of apo-glycogenin protein (primer for glycogen synthesis) diffusion extracellular to periplasm
   Tyr-194 of apo-glycogenin protein (primer for glycogen synthesis) [extracellular space] ⇌ Tyr-194 of apo-glycogenin protein (primer for glycogen synthesis) [periplasm]

980. uracil diffusion extracellular to periplasm
   uracil [extracellular space] ⇌ uracil [periplasm]

981. uracil transport in via proton symport, periplasmatic
   H+ [periplasm] + uracil [periplasm] → H+ [cytosol] + uracil [cytosol]

982. Urea diffusion extracellular to periplasm
   Urea [extracellular space] ⇌ Urea [periplasm]

983. Urea Transport via Facilitate Diffusion, periplasmatic
   Urea [periplasm] ⇌ Urea [cytosol]

984. Uridine diffusion extracellular to periplasm
   Uridine [extracellular space] ⇌ Uridine [periplasm]

985. Uridine Transport in via Proton Symport Reversible, periplasmatic
   H+ [periplasm] + Uridine [periplasm] ⇌ H+ [cytosol] + Uridine [cytosol]

986. L-valine diffusion extracellular to periplasm
   L-valine [extracellular space] ⇌ L-valine [periplasm]

987. L-valine reversible transport via proton symport, periplasmatic
   H+ [periplasm] + L-valine [periplasm] ⇌ H+ [cytosol] + L-valine [cytosol]

988. Xanthine diffusion extracellular to periplasm
   Xanthine [extracellular space] ⇌ Xanthine [periplasm]

989. xanthine transport in via proton symport, periplasmatic
   H+ [periplasm] + Xanthine [periplasm] → H+ [cytosol] + Xanthine [cytosol]

990. Oat spelt xylan, MW 79200 (DOI: 10.1002/masy.200551405) = 528 xyl_D diffusion extracellular to periplasm
   Oat spelt xylan [extracellular space] ⇌ Oat spelt xylan [periplasm]

991. Xyluglucan, PMID:16663672, Fry SC 1989. 600 glc_D, 360 xyl_D, 108 gal, 60 fuc_L, 6 arab_L diffusion extracellular to periplasm
   Xyloglucan [extracellular space] ⇌ Xyloglucan [periplasm]

992. aldehydo-D-xylose diffusion extracellular to periplasm
   aldehydo-D-xylose [extracellular space] ⇌ aldehydo-D-xylose [periplasm]

993. D-xylose transport via ABC system, periplasmatic
   ATP [cytosol] + H2O [cytosol] + aldehydo-D-xylose [periplasm] → ADP [cytosol] + H+ [cytosol] + phosphate [cytosol] + aldehydo-D-xylose [cytosol]

994. D-Xylose Reversible Transport, periplasmatic
   aldehydo-D-xylose [periplasm] ⇌ aldehydo-D-xylose [cytosol]